One subsystem of Gut microbiome atlas model msp_0026, a genome-scale metabolic model of Paraprevotella clara (metagenomic species pangenome msp_0026): 13 reactions.
The model file names no subsystems; reactions are grouped by the subsystem or pathway that their identifiers have in BiGG, VMH, KEGG or MetaCyc, so a group may be only a fragment of its pathway.

- Pyruvate + Malonyl-CoA ⇌ Acetyl-CoA + Oxaloacetate in the cytosol. Malonyl-CoA:pyruvate carboxyltransferase (EC 2.1.3.1), no gene assigned.
- CoA + Propionyladenylate → AMP + Propionyl-CoA in the cytosol. Propinol adenylate:CoA ligase (AMP-forming) (EC 6.2.1.1, 6.2.1.17), no gene assigned.
- Phosphate + H+ + Propionyl-CoA ⇌ CoA + Propionyl phosphate in the cytosol. acetyl-CoA:phosphate acetyltransferase (EC 2.3.1.8), no gene assigned.
- ADP + Propionyl phosphate → ATP + H+ + Propionate in the cytosol. ATP:acetate phosphotransferase (EC 2.7.2.1, 2.7.2.15), no gene assigned.
- Propionate + Lactoyl-CoA ⇌ Propionyl-CoA + L-Lactate in the cytosol. Acetyl-CoA:propanoate CoA-transferase (EC 2.8.3.1), no gene assigned.
- Propionyl-CoA + Electron-transferring flavoprotein ⇌ Acrylyl-CoA + Reduced electron-transferring flavoprotein in the cytosol. Propanoyl-CoA:(acceptor) 2,3-oxidoreductase (EC 1.3.99.3), no gene assigned.
- CoA + 2-Oxobutyrate + 2 Oxidizedferredoxin ⇌ CO2 + 2 H+ + Propionyl-CoA + 2 Reducedferredoxin in the cytosol. 2-oxobutanoate:ferredoxin 2-oxidoreductase (CoA-propanoylating) (EC 1.2.7.1, 1.2.7.2), no gene assigned.
- NADH + H+ + 2-Oxobutyrate → NAD + 2-Hydroxybutyrate in the cytosol. 2-Hydroxybutyrate:NAD+ oxidoreductase (EC 1.1.1.27), no gene assigned.
- Glycerone-phosphate → Phosphate + H+ + 2-Oxopropanal in the cytosol. Glycerone-phosphate phospho-lyase (EC 4.2.3.3), no gene assigned.
- PPi + Propionyladenylate → ATP + H+ + Propionate in the cytosol. Propanoate:CoA ligase (AMP-forming) (EC 6.2.1.1, 6.2.1.17), no gene assigned.
- NADH + H+ + L-Lactaldehyde → NAD + 1,2-Propanediol in the cytosol. Propane-1,2-diol:NAD+ oxidoreductase (EC 1.1.1.77), no gene assigned.
- NADH + H+ + Propanal → NAD + Optal in the cytosol. Propane-1,3-diol:NAD+ 1-oxidoreductase (EC 1.1.1.202), no gene assigned.
- CoA + 2-Oxobutyrate → Formate + Propionyl-CoA in the cytosol. Acetyl-CoA:formate C-acetyltransferase (EC 2.3.1.54), no gene assigned.

Subsystem: Propanoate metabolism